# D-Amino acid metabolism - Salmonella enterica subsp. enterica serovar Enteritidis EC20090531
KEGG pathway senq00470
Organism: Salmonella enterica subsp. enterica serovar Enteritidis EC20090531 (Prokaryotes > Bacteria > Enterobacteria > Salmonella)
Derived from the reference map by orthology, which does not show that the pathway is active here.
Class: Metabolism > Metabolism of other amino acids

## Reactions
D-Ornithine => Putrescine. D-Ornithine <=> Putrescine + CO2 (R12304, EC 4.1.1.116). Catalysed by D-ornithine/D-lysine decarboxylase: AU40_13270.
L-Arginine <=> D-Arginine (R00567, EC 5.1.1.10). Catalysed by amino-acid racemase: AU40_16355.
L-Alanine <=> D-Alanine (R00401, EC 5.1.1.1). Catalysed by alanine racemase: AU40_07155, AU40_22515, alr (AU40_23215).
D-Alanine => D-Alanyl-D-alanine. ATP + 2 D-Alanine <=> ADP + Orthophosphate + D-Alanyl-D-alanine (R01150, EC 6.3.2.4). Catalysed by D-alanine-D-alanine ligase: ddl (AU40_00760), AU40_02060.
L-Aspartate <=> D-Aspartate (R00491, EC 5.1.1.13). Catalysed by aspartate racemase: AU40_24660.
L-Glutamine <=> D-Glutamine (R00579, EC 5.1.1.10). Catalysed by amino-acid racemase: AU40_16355.
D-Glutamine => D-Glutamate. D-Glutamine + H2O <=> D-Glutamate + Ammonia (R01579, EC 3.5.1.2). Catalysed by glutaminase: AU40_08830.
D-Glutamate => UDP-N-acetylmuramoyl-L-alanyl-D-glutamate. ATP + UDP-N-acetylmuramoyl-L-alanine + D-Glutamate <=> ADP + Orthophosphate + UDP-N-acetylmuramoyl-L-alanyl-D-glutamate (R02783, EC 6.3.2.9). Catalysed by UDP-N-acetylmuramoylalanine--D-glutamate ligase: murD (AU40_00740).
N-Acetyl-D-glutamate <=> N-Acetyl-L-glutamate (R13097, EC 5.1.1.25). Catalysed by L-Ala-D/L-Glu epimerase / N-acetyl-D-glutamate racemase: AU40_07850.
L-Glutamate <=> D-Glutamate (R00260, EC 5.1.1.3). Catalysed by glutamate racemase: AU40_22660.
L-Serine <=> D-Serine (R00589, EC 5.1.1.10). Catalysed by amino-acid racemase: AU40_16355.
D-Serine <=> Pyruvate. D-Serine <=> Pyruvate + Ammonia (R00221, EC 4.3.1.18). Catalysed by D-serine dehydratase: AU40_20830.
L-Ornithine <=> D-Ornithine (R00672, EC 5.1.1.10, 5.1.1.12). Catalysed by ornithine racemase: AU40_13260; amino-acid racemase: AU40_16355.
D-Phenylalanine => Phenylpyruvate. D-Phenylalanine + H2O + Quinone <=> Phenylpyruvate + Ammonia + Hydroquinone (R01374, EC 1.4.5.1). Catalysed by D-amino-acid dehydrogenase: AU40_07150.
L-Cysteine <=> D-Cysteine (R00903, EC 5.1.1.10). Catalysed by amino-acid racemase: AU40_16355.
D-Cysteine => Pyruvate. D-Cysteine + H2O <=> Hydrogen sulfide + Ammonia + Pyruvate (R01874, EC 4.4.1.15). Catalysed by D-cysteine desulfhydrase: AU40_06125.
LL-2,6-Diaminoheptanedioate <=> meso-2,6-Diaminoheptanedioate (R02735, EC 5.1.1.7). Catalysed by diaminopimelate epimerase: dapF (AU40_21585).
meso-2,6-Diaminoheptanedioate => L-Lysine. meso-2,6-Diaminoheptanedioate <=> L-Lysine + CO2 (R00451, EC 4.1.1.20). Catalysed by diaminopimelate decarboxylase: AU40_16345.
L-Lysine <=> D-Lysine (R00460, EC 5.1.1.10). Catalysed by amino-acid racemase: AU40_16355.
D-Lysine => Cadaverine. D-Lysine <=> Cadaverine + CO2 (R12305, EC 4.1.1.116). Catalysed by D-ornithine/D-lysine decarboxylase: AU40_13270.

## Compounds on the reference map, across all species
Pyruvate; L-Glutamate; 2-Oxoglutarate; Oxaloacetate; Glycine; L-Alanine; L-Lysine; L-Aspartate; L-Arginine; L-Glutamine; L-Serine; L-Methionine; L-Ornithine; L-Phenylalanine; Acetaldehyde; L-Cysteine; D-Alanine; Putrescine; L-Histidine; L-Proline; Phenylpyruvate; L-Threonine; D-Glutamate; D-Aspartate; 5-Aminopentanoate; 2,5-Dioxopentanoate; D-Ornithine; N-Acetyl-L-glutamate; LL-2,6-Diaminoheptanedioate; meso-2,6-Diaminoheptanedioate; UDP-N-acetylmuramoyl-L-alanyl-D-glutamate; D-Lysine; D-Serine; D-Proline; D-Arginine; D-Cysteine; D-Glutamine; D-Threonine; D-Methionine; D-Alanyl-D-alanine; 5-Amino-2-oxopentanoic acid; Hydroxyproline; 4-Methylthio-2-oxobutanoic acid; Bacitracin; Cadaverine; D-Lombricine; 5-Oxo-D-proline; D-Phenylalanine; N-Phospho-D-lombricine; 6-Amino-2-oxohexanoate; 2-Amino-4-oxopentanoic acid; cis-4-Hydroxy-D-proline; 1-Pyrroline-2-carboxylate; 5-Guanidino-2-oxopentanoate; 5-D-Glutamyl-D-glutamyl-peptide; (2R,4S)-2,4-Diaminopentanoate; O-D-Alanyl-poly(ribitol phosphate); 1-Pyrroline-4-hydroxy-2-carboxylate; D-Alanyl-alanyl-poly(glycerolphosphate); (2R,5S)-2,5-Diaminohexanoate; N-Acetyl-D-phenylalanine; 2-Amino-5-oxohexanoate; Linatine; 2-Oxo-4-hydroxy-5-aminovalerate; Pyrrole-2-carboxylate; D-Histidine; Staphylopine; (2S)-2-Amino-4-{[(1R)-1-carboxy-2-(1H-imidazol-4-yl)ethyl]amino}butanoate; N-Acetyl-D-glutamate

## Related pathways
Glycolysis / Gluconeogenesis; Citrate cycle (TCA cycle); Alanine, aspartate and glutamate metabolism; Glycine, serine and threonine metabolism; Cysteine and methionine metabolism; Lysine biosynthesis; Lysine degradation; Arginine and proline metabolism; Histidine metabolism; Phenylalanine metabolism; Peptidoglycan biosynthesis; Pyruvate metabolism
